# Metabolic pathways - Riemerella anatipestifer RA-CH-2 (part 2 of 5)
KEGG pathway rae01100
Organism: Riemerella anatipestifer RA-CH-2 (Prokaryotes > Bacteria > Bacteroidota > Riemerella)
Genes are placed on KEGG's reference pathway by orthology. The organism may not use every step.

Pyrimidine ribonucleotide biosynthesis, UMP => UDP/UTP,CDP/CTP (module M00052, complete in this genome)
Step 1: UMP <=> UDP. ATP + UMP <=> ADP + UDP (R00158, EC 2.7.4.22). Catalysed by uridylate kinase: G148_1638.
Step 2: UDP <=> UTP. ATP + UDP <=> ADP + UTP (R00156, EC 2.7.4.6). Catalysed by nucleoside-diphosphate kinase: G148_1878.
Step 3: UTP <=> CTP. ATP + UTP + Ammonia <=> ADP + Orthophosphate + CTP (R00571, EC 6.3.4.2). Catalysed by CTP synthase: G148_0843. Alternatively: ATP + UTP + L-Glutamine + H2O <=> ADP + Orthophosphate + CTP + L-Glutamate (R00573, EC 6.3.4.2). Catalysed by CTP synthase: G148_0843.
Step 4: CTP <=> CDP. ATP + CDP <=> ADP + CTP (R00570, EC 2.7.4.6). Catalysed by nucleoside-diphosphate kinase: G148_1878.

Pentose phosphate pathway, non-oxidative phase, fructose-6P => ribose-5P (module M00007, complete in this genome)
Step 1: D-Fructose 6-phosphate + D-Glyceraldehyde 3-phosphate <=> D-Erythrose 4-phosphate + D-Xylulose 5-phosphate (R01067, EC 2.2.1.1). Catalysed by transketolase: G148_1254, G148_1264.
Step 2: D-Erythrose 4-phosphate + D-Fructose 6-phosphate <=> Sedoheptulose 7-phosphate + D-Glyceraldehyde 3-phosphate. Sedoheptulose 7-phosphate + D-Glyceraldehyde 3-phosphate <=> D-Erythrose 4-phosphate + D-Fructose 6-phosphate (R08575, EC 2.2.1.2). Catalysed by transaldolase: G148_1573.
Step 3: Sedoheptulose 7-phosphate + D-Glyceraldehyde 3-phosphate <=> D-Ribose 5-phosphate + D-Xylulose 5-phosphate (R01641, EC 2.2.1.1). Catalysed by transketolase: G148_1254, G148_1264.
Step 4: D-Xylulose 5-phosphate <=> D-Ribulose 5-phosphate. D-Ribulose 5-phosphate <=> D-Xylulose 5-phosphate (R01529, EC 5.1.3.1). Catalysed by ribulose-phosphate 3-epimerase: G148_0943.
Step 5: D-Ribulose 5-phosphate <=> D-Ribose 5-phosphate. D-Ribose 5-phosphate <=> D-Ribulose 5-phosphate (R01056, EC 5.3.1.6). Catalysed by ribose 5-phosphate isomerase B: G148_0436.

Coenzyme A biosynthesis, pantothenate => CoA (module M00120, complete in this genome)
Step 1: Pantothenate <=> D-4'-Phosphopantothenate. ATP + Pantothenate <=> ADP + D-4'-Phosphopantothenate (R03018, EC 2.7.1.33). Catalysed by type III pantothenate kinase: G148_0465.
Step 2: D-4'-Phosphopantothenate <=> (R)-4'-Phosphopantothenoyl-L-cysteine. CTP + D-4'-Phosphopantothenate + L-Cysteine <=> CMP + Diphosphate + (R)-4'-Phosphopantothenoyl-L-cysteine (R04231, EC 6.3.2.5). Catalysed by phosphopantothenoylcysteine decarboxylase / phosphopantothenate---cysteine ligase: G148_0264.
Step 3: (R)-4'-Phosphopantothenoyl-L-cysteine <=> Pantetheine 4'-phosphate. (R)-4'-Phosphopantothenoyl-L-cysteine <=> Pantetheine 4'-phosphate + CO2 (R03269, EC 4.1.1.36). Catalysed by phosphopantothenoylcysteine decarboxylase / phosphopantothenate---cysteine ligase: G148_0264.
Step 4: Pantetheine 4'-phosphate <=> Dephospho-CoA. ATP + Pantetheine 4'-phosphate <=> Diphosphate + Dephospho-CoA (R03035, EC 2.7.7.3). Catalysed by pantetheine-phosphate adenylyltransferase: G148_2009.
Step 5: Dephospho-CoA <=> CoA. ATP + Dephospho-CoA <=> ADP + CoA (R00130, EC 2.7.1.24). Catalysed by dephospho-CoA kinase: G148_0137.

Biotin biosynthesis, pimeloyl-ACP/CoA => biotin (module M00123, complete in this genome)
Step 1: Pimeloyl-[acyl-carrier protein] <=> 8-Amino-7-oxononanoate. Pimeloyl-[acyl-carrier protein] + L-Alanine <=> 8-Amino-7-oxononanoate + Acyl-carrier protein + CO2 (R10124, EC 2.3.1.47). Catalysed by 8-amino-7-oxononanoate synthase: G148_1798.
Step 2: New starting compound: Pimeloyl-CoA <=> 8-Amino-7-oxononanoate. Pimeloyl-CoA + L-Alanine <=> 8-Amino-7-oxononanoate + CoA + CO2 (R03210, EC 2.3.1.47). Catalysed by 8-amino-7-oxononanoate synthase: G148_1798.
Step 3: 8-Amino-7-oxononanoate <=> 7,8-Diaminononanoate. S-Adenosyl-L-methionine + 8-Amino-7-oxononanoate <=> S-Adenosyl-4-methylthio-2-oxobutanoate + 7,8-Diaminononanoate (R03231, EC 2.6.1.62). Catalysed by adenosylmethionine---8-amino-7-oxononanoate aminotransferase: G148_1796.
Step 4: 7,8-Diaminononanoate <=> Dethiobiotin. ATP + 7,8-Diaminononanoate + CO2 <=> ADP + Orthophosphate + Dethiobiotin (R03182, EC 6.3.3.3). Catalysed by dethiobiotin synthetase: G148_1797.
Step 5: Dethiobiotin <=> Biotin. Dethiobiotin + Sulfur donor + 2 S-Adenosyl-L-methionine + 2 e- + 2 H+ <=> Biotin + 2 L-Methionine + 2 5'-Deoxyadenosine (R01078, EC 2.8.1.6). Catalysed by biotin synthase: G148_0281.

Adenine ribonucleotide biosynthesis, IMP => ADP,ATP (module M00049, complete in this genome)
Step 1: IMP <=> N6-(1,2-Dicarboxyethyl)-AMP. GTP + IMP + L-Aspartate <=> GDP + Orthophosphate + N6-(1,2-Dicarboxyethyl)-AMP (R01135, EC 6.3.4.4). Catalysed by adenylosuccinate synthase: G148_1372.
Step 2: N6-(1,2-Dicarboxyethyl)-AMP <=> AMP. N6-(1,2-Dicarboxyethyl)-AMP <=> Fumarate + AMP (R01083, EC 4.3.2.2). Catalysed by adenylosuccinate lyase: G148_1231.
Step 3: AMP <=> ADP. ATP + AMP <=> 2 ADP (R00127, EC 2.7.4.3). Catalysed by adenylate kinase: G148_1553.
Step 4: ADP <=> ATP. ATP + NDP <=> ADP + Nucleoside triphosphate (R00331, EC 2.7.4.6). Catalysed by nucleoside-diphosphate kinase: G148_1878.

CMP-KDO biosynthesis, ribulose-5P => CMP-KDO (module M00063, complete in this genome)
Step 1: D-Ribulose 5-phosphate <=> D-Arabinose 5-phosphate. D-Arabinose 5-phosphate <=> D-Ribulose 5-phosphate (R01530, EC 5.3.1.13). Catalysed by arabinose-5-phosphate isomerase: G148_1527.
Step 2: D-Arabinose 5-phosphate <=> 3-Deoxy-D-manno-octulosonate 8-phosphate. 3-Deoxy-D-manno-octulosonate 8-phosphate + Orthophosphate <=> Phosphoenolpyruvate + D-Arabinose 5-phosphate + H2O (R03254, EC 2.5.1.55). Catalysed by 2-dehydro-3-deoxyphosphooctonate aldolase (KDO 8-P synthase): G148_1667.
Step 3: 3-Deoxy-D-manno-octulosonate 8-phosphate <=> 3-Deoxy-D-manno-octulosonate. 3-Deoxy-D-manno-octulosonate 8-phosphate + H2O <=> 3-Deoxy-D-manno-octulosonate + Orthophosphate (R03350, EC 3.1.3.45). Catalysed by 3-deoxy-D-manno-octulosonate 8-phosphate phosphatase (KDO 8-P phosphatase): G148_0712.
Step 4: 3-Deoxy-D-manno-octulosonate <=> CMP-3-deoxy-D-manno-octulosonate. CTP + 3-Deoxy-D-manno-octulosonate <=> Diphosphate + CMP-3-deoxy-D-manno-octulosonate (R03351, EC 2.7.7.38). Catalysed by 3-deoxy-manno-octulosonate cytidylyltransferase (CMP-KDO synthetase): G148_0939.

C1-unit interconversion, prokaryotes (module M00140, complete in this genome)
Step 1: Tetrahydrofolate <=> 5,10-Methylenetetrahydrofolate. 5,10-Methylenetetrahydrofolate + Glycine + H2O <=> Tetrahydrofolate + L-Serine (R00945, EC 2.1.2.1). Catalysed by glycine hydroxymethyltransferase: G148_0860.
Step 2: 5,10-Methylenetetrahydrofolate <=> 5,10-Methenyltetrahydrofolate. 5,10-Methylenetetrahydrofolate + NADP+ <=> 5,10-Methenyltetrahydrofolate + NADPH (R01220, EC 1.5.1.5). Catalysed by methylenetetrahydrofolate dehydrogenase (NADP+) / methenyltetrahydrofolate cyclohydrolase: G148_0858.
Step 3: 5,10-Methenyltetrahydrofolate <=> 10-Formyltetrahydrofolate. 5,10-Methenyltetrahydrofolate + H2O <=> 10-Formyltetrahydrofolate + H+ (R01655, EC 3.5.4.9). Catalysed by methylenetetrahydrofolate dehydrogenase (NADP+) / methenyltetrahydrofolate cyclohydrolase: G148_0858.
Step 4: 10-Formyltetrahydrofolate <=> Tetrahydrofolate. Tetrahydrofolate + Formate + ATP <=> ADP + Orthophosphate + 10-Formyltetrahydrofolate (R00943, EC 6.3.4.3). Catalysed by formate--tetrahydrofolate ligase: G148_1411.

Glycine cleavage system (module M00621, complete in this genome)
Step 1: Glycine + Lipoylprotein <=> [Protein]-S8-aminomethyldihydrolipoyllysine + CO2 (R03425, EC 1.4.4.2). Catalysed by glycine cleavage system P protein (glycine dehydrogenase): G148_0913.
Step 2: [Protein]-S8-aminomethyldihydrolipoyllysine + Tetrahydrofolate <=> Dihydrolipoylprotein + 5,10-Methylenetetrahydrofolate + Ammonia (R04125, EC 2.1.2.10). Catalysed by glycine cleavage system T protein (aminomethyltransferase): G148_1466.
Step 3: Dihydrolipoylprotein <=> Lipoylprotein. Dihydrolipoylprotein + NAD+ <=> Lipoylprotein + NADH + H+ (R03815, EC 1.8.1.4). Catalysed by dihydrolipoyl dehydrogenase: G148_0953, G148_1144.
Step 4: From the substrate of step 2: Glycine + Tetrahydrofolate <=> Ammonia + 5,10-Methylenetetrahydrofolate. Glycine + Tetrahydrofolate + NAD+ <=> 5,10-Methylenetetrahydrofolate + Ammonia + CO2 + NADH + H+ (R01221, EC 1.4.1.27). Catalysed by glycine cleavage system P protein (glycine dehydrogenase): G148_0913; dihydrolipoyl dehydrogenase: G148_0953, G148_1144; glycine cleavage system T protein (aminomethyltransferase): G148_1466; glycine cleavage system H protein: G148_0020.

Fatty acid biosynthesis, initiation (module M00082, complete in this genome)
Step 1: Acetyl-CoA <=> Malonyl-CoA. ATP + Acetyl-CoA + HCO3- <=> ADP + Orthophosphate + Malonyl-CoA (R00742, EC 6.4.1.2). Catalysed by acetyl-CoA carboxylase, biotin carboxylase subunit: G148_0615; acetyl-CoA carboxylase carboxyl transferase subunit alpha: G148_0777; acetyl-CoA carboxylase carboxyl transferase subunit beta: G148_0693; acetyl-CoA carboxylase biotin carboxyl carrier protein: G148_0614.
Step 2: Malonyl-CoA <=> Malonyl-[acyl-carrier protein]. Malonyl-CoA + Acyl-carrier protein <=> CoA + Malonyl-[acyl-carrier protein] (R01626, EC 2.3.1.39). Catalysed by [acyl-carrier-protein] S-malonyltransferase: G148_0294.
Step 3: From the substrate of step 1: Acetyl-CoA <=> Acetyl-[acyl-carrier protein]. Reaction R01624. No gene is listed for this step.
Step 4: Acetyl-[acyl-carrier protein] + Malonyl-[acyl-carrier protein] <=> Acetoacetyl-[acp]. Reaction R04355 (G148_0636), as in step 1 of module M00083.
- Alternative to steps 3-4: Acetyl-CoA + Malonyl-[acyl-carrier protein] <=> Acetoacetyl-[acp]. Acetyl-CoA + Malonyl-[acyl-carrier protein] <=> Acetoacetyl-[acp] + CoA + CO2 (R10707, EC 2.3.1.180). Catalysed by 3-oxoacyl-[acyl-carrier-protein] synthase III: G148_1438, G148_1577.

dTDP-L-Rha biosynthesis, Glc-1P => dTDP-L-Rha (module M00793, complete in this genome)
Step 1: D-Glucose 1-phosphate <=> dTDP-glucose. dTTP + D-Glucose 1-phosphate <=> Diphosphate + dTDP-glucose (R02328, EC 2.7.7.24). Catalysed by glucose-1-phosphate thymidylyltransferase: G148_0104, G148_0883.
Step 2: dTDP-glucose <=> dTDP-4-oxo-6-deoxy-D-glucose. dTDP-glucose <=> dTDP-4-oxo-6-deoxy-D-glucose + H2O (R06513, EC 4.2.1.46). Catalysed by dTDP-glucose 4,6-dehydratase: G148_0882.
Step 3: dTDP-4-oxo-6-deoxy-D-glucose <=> dTDP-4-dehydro-beta-L-rhamnose (R06514, EC 5.1.3.13). Catalysed by dTDP-4-dehydrorhamnose 3,5-epimerase: G148_0881.
Step 4: dTDP-4-dehydro-beta-L-rhamnose <=> dTDP-L-rhamnose. dTDP-L-rhamnose + NADP+ <=> dTDP-4-dehydro-beta-L-rhamnose + NADPH + H+ (R02777, EC 1.1.1.133). Catalysed by dTDP-4-dehydrorhamnose reductase: G148_0555.

Lipoic acid biosynthesis, plants and bacteria, octanoyl-ACP => dihydrolipoyl-E2/H (module M00881, complete in this genome)
Step 1: Octanoyl-[acp] <=> [Lipoyl-carrier protein E2]-N6-octanoyl-L-lysine. Octanoyl-[acp] + Lipoyl-carrier protein E2 <=> [Lipoyl-carrier protein E2]-N6-octanoyl-L-lysine + Acyl-carrier protein (R12427, EC 2.3.1.181). Catalysed by lipoyl(octanoyl) transferase: G148_1339.
Step 2: [Lipoyl-carrier protein E2]-N6-octanoyl-L-lysine <=> Enzyme N6-(dihydrolipoyl)lysine. [Lipoyl-carrier protein E2]-N6-octanoyl-L-lysine + [Fe-S] cluster scaffold protein carrying a [4Fe-4S]2+ cluster + 2 S-Adenosyl-L-methionine + 2 Reduced [2Fe-2S] ferredoxin + 8 H+ <=> Enzyme N6-(dihydrolipoyl)lysine + [Fe-S] cluster scaffold protein + 2 Hydrogen sulfide + 4 Fe2+ + 2 L-Methionine + 2 5'-Deoxyadenosine + 2 Oxidized [2Fe-2S] ferredoxin (R12423, EC 2.8.1.8). Catalysed by lipoyl synthase: G148_1079.
Step 3: From the substrate of step 1: Octanoyl-[acp] <=> [Glycine cleavage system H]-N6-octanoyl-L-lysine. Octanoyl-[acp] + Glycine cleavage system H <=> [Glycine cleavage system H]-N6-octanoyl-L-lysine + Acyl-carrier protein (R12428, EC 2.3.1.181). Catalysed by lipoyl(octanoyl) transferase: G148_1339.
Step 4: [Glycine cleavage system H]-N6-octanoyl-L-lysine <=> Dihydrolipoylprotein. [Glycine cleavage system H]-N6-octanoyl-L-lysine + [Fe-S] cluster scaffold protein carrying a [4Fe-4S]2+ cluster + 2 S-Adenosyl-L-methionine + 2 Reduced [2Fe-2S] ferredoxin + 8 H+ <=> Dihydrolipoylprotein + [Fe-S] cluster scaffold protein + 2 Hydrogen sulfide + 4 Fe2+ + 2 L-Methionine + 2 5'-Deoxyadenosine + 2 Oxidized [2Fe-2S] ferredoxin (R12424, EC 2.8.1.8). Catalysed by lipoyl synthase: G148_1079.

UDP-GalNAcA biosynthesis, UDP-GlcNAc => UDP-GalNAcA (module M01036, complete in this genome)
Step 1: UDP-N-acetyl-alpha-D-glucosamine <=> UDP-N-acetyl-2-amino-2-deoxy-D-glucuronate. UDP-N-acetyl-alpha-D-glucosamine + 2 NAD+ + H2O <=> UDP-N-acetyl-2-amino-2-deoxy-D-glucuronate + 2 NADH + 2 H+ (R00421, EC 1.1.1.136). Catalysed by UDP-N-acetyl-D-glucosamine/UDP-N-acetyl-D-galactosamine dehydrogenase: G148_0867.
Step 2: UDP-N-acetyl-2-amino-2-deoxy-D-glucuronate <=> UDP-N-acetyl-D-galactosaminuronic acid (R08706, EC 5.1.3.45). Catalysed by UDP-N-acetylglucosamine/UDP-N-acetyl-alpha-D-glucosaminouronate 4-epimerase: G148_0865.
Step 3: From the substrate of step 1: UDP-N-acetyl-alpha-D-glucosamine <=> UDP-N-acetyl-D-galactosamine (R00418, EC 5.1.3.7). Catalysed by UDP-N-acetylglucosamine/UDP-N-acetyl-alpha-D-glucosaminouronate 4-epimerase: G148_0865.
Step 4: UDP-N-acetyl-D-galactosamine <=> UDP-N-acetyl-D-galactosaminuronic acid. UDP-N-acetyl-D-galactosamine + 2 NAD+ + H2O <=> UDP-N-acetyl-D-galactosaminuronic acid + 2 NADH + 2 H+ (R06894, EC 1.1.1.-). Catalysed by UDP-N-acetyl-D-glucosamine/UDP-N-acetyl-D-galactosamine dehydrogenase: G148_0867.

C10-C20 isoprenoid biosynthesis, bacteria (module M00364, complete in this genome)
Step 1: Dimethylallyl diphosphate + Isopentenyl diphosphate <=> Geranyl diphosphate. Dimethylallyl diphosphate + Isopentenyl diphosphate <=> Diphosphate + Geranyl diphosphate (R01658, EC 2.5.1.1). Catalysed by geranylgeranyl diphosphate synthase, type II: G148_1136.
Step 2: Geranyl diphosphate + Isopentenyl diphosphate <=> trans,trans-Farnesyl diphosphate. Geranyl diphosphate + Isopentenyl diphosphate <=> Diphosphate + trans,trans-Farnesyl diphosphate (R02003, EC 2.5.1.10). Catalysed by geranylgeranyl diphosphate synthase, type II: G148_1136.
Step 3: trans,trans-Farnesyl diphosphate + Isopentenyl diphosphate <=> Geranylgeranyl diphosphate. trans,trans-Farnesyl diphosphate + Isopentenyl diphosphate <=> Diphosphate + Geranylgeranyl diphosphate (R02061, EC 2.5.1.29). Catalysed by geranylgeranyl diphosphate synthase, type II: G148_1136.

Phosphatidylethanolamine (PE) biosynthesis, PA => PS => PE (module M00093, complete in this genome)
Step 1: Phosphatidate <=> CDP-diacylglycerol. CTP + Phosphatidate <=> Diphosphate + CDP-diacylglycerol (R01799, EC 2.7.7.41). Catalysed by phosphatidate cytidylyltransferase: G148_0546.
Step 2: CDP-diacylglycerol <=> Phosphatidylserine. CDP-diacylglycerol + L-Serine <=> CMP + Phosphatidylserine (R01800, EC 2.7.8.8). Catalysed by CDP-diacylglycerol---serine O-phosphatidyltransferase: G148_1071.
Step 3: Phosphatidylserine <=> Phosphatidylethanolamine. Phosphatidylserine <=> Phosphatidylethanolamine + CO2 (R02055, EC 4.1.1.65). Catalysed by phosphatidylserine decarboxylase: G148_0547.

GDP-Man biosynthesis, Fru-6P => GDP-Man (module M01000, complete in this genome)
Step 1: D-Fructose 6-phosphate <=> D-Mannose 6-phosphate. D-Mannose 6-phosphate <=> D-Fructose 6-phosphate (R00772, EC 5.3.1.8). Catalysed by mannose-6-phosphate isomerase: G148_0622.
Step 2: D-Mannose 6-phosphate <=> D-Mannose 1-phosphate (R01818, EC 5.4.2.8). Catalysed by phosphomannomutase: G148_0500.
Step 3: D-Mannose 1-phosphate <=> GDP-mannose. GTP + D-Mannose 1-phosphate <=> Diphosphate + GDP-mannose (R00885, EC 2.7.7.13). Catalysed by mannose-1-phosphate guanylyltransferase: G148_0342.

Cysteine biosynthesis, serine => cysteine (module M00021, complete in this genome)
Step 1: L-Serine <=> O-Acetyl-L-serine. L-Serine + Acetyl-CoA <=> O-Acetyl-L-serine + CoA (R00586, EC 2.3.1.30). Catalysed by serine O-acetyltransferase: G148_0762, G148_1959.
Step 2: O-Acetyl-L-serine + Hydrogen sulfide <=> L-Cysteine. O-Acetyl-L-serine + Hydrogen sulfide <=> L-Cysteine + Acetate (R00897, EC 2.5.1.47). Catalysed by cysteine synthase: G148_1958.

Proline degradation, proline => glutamate (module M00970, complete in this genome)
Step 1: L-Proline <=> (S)-1-Pyrroline-5-carboxylate. L-Proline + Quinone <=> (S)-1-Pyrroline-5-carboxylate + Hydroquinone (R01253, EC 1.5.5.2). Catalysed by proline dehydrogenase: G148_1804.
Step 2: (S)-1-Pyrroline-5-carboxylate <=> L-Glutamate 5-semialdehyde. L-Glutamate 5-semialdehyde <=> (S)-1-Pyrroline-5-carboxylate + H2O (R03314). Non-enzymatic.
Step 3: L-Glutamate 5-semialdehyde <=> L-Glutamate. L-Glutamate 5-semialdehyde + NADP+ + H2O <=> L-Glutamate + NADPH + H+ (R13148, EC 1.2.1.88). Catalysed by 1-pyrroline-5-carboxylate dehydrogenase: G148_0923.

UDP-GlcA/GalA biosynthesis, UDP-Glc => UDP-GlcA => UDP-GalA (module M00999, complete in this genome)
Step 1: UDP-glucose <=> UDP-glucuronate. UDP-glucose + H2O + 2 NAD+ <=> UDP-glucuronate + 2 NADH + 2 H+ (R00286, EC 1.1.1.22). Catalysed by UDPglucose 6-dehydrogenase: G148_0063.
Step 2: UDP-glucuronate <=> UDP-D-galacturonate (R01385, EC 5.1.3.6). Catalysed by UDP-glucuronate 4-epimerase: G148_0261.

UDP-Galf biosynthesis, UDP-Glc => UDP-Galf (module M01004, complete in this genome)
Step 1: UDP-glucose <=> UDP-alpha-D-galactose (R00291, EC 5.1.3.2). Catalysed by UDP-glucose 4-epimerase: G148_1240.
Step 2: UDP-alpha-D-galactose <=> UDP-alpha-D-galactofuranose (R00505, EC 5.4.99.9). Catalysed by UDP-galactopyranose mutase: G148_0116.

KDO2-lipid A biosynthesis, Raetz pathway, LpxL-LpxM type (module M00060, partly present)
Step 1: UDP-N-acetyl-alpha-D-glucosamine <=> UDP-3-O-(3-hydroxytetradecanoyl)-N-acetylglucosamine. (3R)-3-Hydroxytetradecanoyl-[acyl-carrier protein] + UDP-N-acetyl-alpha-D-glucosamine <=> Acyl-carrier protein + UDP-3-O-(3-hydroxytetradecanoyl)-N-acetylglucosamine (R04567, EC 2.3.1.129). Catalysed by UDP-N-acetylglucosamine acyltransferase: G148_1006.
Step 2: UDP-3-O-(3-hydroxytetradecanoyl)-N-acetylglucosamine <=> UDP-3-O-(3-hydroxytetradecanoyl)-D-glucosamine. UDP-3-O-(3-hydroxytetradecanoyl)-N-acetylglucosamine + H2O <=> UDP-3-O-(3-hydroxytetradecanoyl)-D-glucosamine + Acetate (R04587, EC 3.5.1.108). Catalysed by UDP-3-O-[3-hydroxymyristoyl] N-acetylglucosamine deacetylase / 3-hydroxyacyl-[acyl-carrier-protein] dehydratase: G148_1005.
Step 3: UDP-3-O-(3-hydroxytetradecanoyl)-D-glucosamine <=> UDP-2,3-bis(3-hydroxytetradecanoyl)glucosamine. UDP-3-O-(3-hydroxytetradecanoyl)-D-glucosamine + (3R)-3-Hydroxytetradecanoyl-[acyl-carrier protein] <=> UDP-2,3-bis(3-hydroxytetradecanoyl)glucosamine + Acyl-carrier protein (R04550, EC 2.3.1.191). Catalysed by UDP-3-O-[3-hydroxymyristoyl] glucosamine N-acyltransferase: G148_1004, G148_1008.
Step 4: UDP-2,3-bis(3-hydroxytetradecanoyl)glucosamine <=> Lipid X. UDP-2,3-bis(3-hydroxytetradecanoyl)glucosamine + H2O <=> UMP + Lipid X (R04549, EC 3.6.1.54). Catalysed by UDP-2,3-diacylglucosamine hydrolase: G148_0784.
Step 5: UDP-2,3-bis(3-hydroxytetradecanoyl)glucosamine + Lipid X <=> Lipid A disaccharide. UDP-2,3-bis(3-hydroxytetradecanoyl)glucosamine + Lipid X <=> UDP + Lipid A disaccharide (R04606, EC 2.4.1.182). Catalysed by lipid-A-disaccharide synthase: G148_0891.
Step 6: Lipid A disaccharide <=> 2,3,2'3'-Tetrakis(3-hydroxytetradecanoyl)-D-glucosaminyl-1,6-beta-D-glucosamine 1,4'-bisphosphate. ATP + Lipid A disaccharide <=> ADP + 2,3,2'3'-Tetrakis(3-hydroxytetradecanoyl)-D-glucosaminyl-1,6-beta-D-glucosamine 1,4'-bisphosphate (R04657, EC 2.7.1.130). Catalysed by tetraacyldisaccharide 4'-kinase: G148_0958.
Step 7: 2,3,2'3'-Tetrakis(3-hydroxytetradecanoyl)-D-glucosaminyl-1,6-beta-D-glucosamine 1,4'-bisphosphate <=> 3-Deoxy-D-manno-octulosonyl-lipid IV(A). 2,3,2'3'-Tetrakis(3-hydroxytetradecanoyl)-D-glucosaminyl-1,6-beta-D-glucosamine 1,4'-bisphosphate + CMP-3-deoxy-D-manno-octulosonate <=> 3-Deoxy-D-manno-octulosonyl-lipid IV(A) + CMP (R04658, EC 2.4.99.12). Catalysed by 3-deoxy-D-manno-octulosonic-acid transferase: G148_0244.
Step 8: 3-Deoxy-D-manno-octulosonyl-lipid IV(A) <=> KDO2-lipid IVA. 3-Deoxy-D-manno-octulosonyl-lipid IV(A) + CMP-3-deoxy-D-manno-octulosonate <=> KDO2-lipid IVA + CMP (R05074, EC 2.4.99.13). Catalysed by 3-deoxy-D-manno-octulosonic-acid transferase: G148_0244.
Step 9: KDO2-lipid IVA <=> Lauroyl-KDO2-lipid IV(A). Dodecanoyl-[acyl-carrier protein] + KDO2-lipid IVA <=> Lauroyl-KDO2-lipid IV(A) + Acyl-carrier protein (R05146, EC 2.3.1.241). Catalysed by Kdo2-lipid IVA lauroyltransferase/acyltransferase: G148_1278.
Step 10: Lauroyl-KDO2-lipid IV(A) <=> KDO2-lipid A. Reaction R05075. No gene is listed for this step.

Lysine biosynthesis, succinyl-DAP pathway, aspartate => lysine (module M00016, partly present)
Step 1: L-Aspartate <=> 4-Phospho-L-aspartate. ATP + L-Aspartate <=> ADP + 4-Phospho-L-aspartate (R00480, EC 2.7.2.4). Catalysed by aspartate kinase: G148_1000; bifunctional aspartokinase / homoserine dehydrogenase 1: G148_2012.
Step 2: 4-Phospho-L-aspartate <=> L-Aspartate 4-semialdehyde. L-Aspartate 4-semialdehyde + Orthophosphate + NADP+ <=> 4-Phospho-L-aspartate + NADPH + H+ (R02291, EC 1.2.1.11). Catalysed by aspartate-semialdehyde dehydrogenase: G148_0540.
Step 3: L-Aspartate 4-semialdehyde <=> (2S,4S)-4-Hydroxy-2,3,4,5-tetrahydrodipicolinate. L-Aspartate 4-semialdehyde + Pyruvate <=> (2S,4S)-4-Hydroxy-2,3,4,5-tetrahydrodipicolinate + H2O (R10147, EC 4.3.3.7). Catalysed by 4-hydroxy-tetrahydrodipicolinate synthase: G148_1608.
Step 4: (2S,4S)-4-Hydroxy-2,3,4,5-tetrahydrodipicolinate <=> 2,3,4,5-Tetrahydrodipicolinate. 2,3,4,5-Tetrahydrodipicolinate + NAD+ + H2O <=> (2S,4S)-4-Hydroxy-2,3,4,5-tetrahydrodipicolinate + NADH + H+ (R04198, EC 1.17.1.8). Catalysed by 4-hydroxy-tetrahydrodipicolinate reductase: G148_1505. Alternatively: 2,3,4,5-Tetrahydrodipicolinate + NADP+ + H2O <=> (2S,4S)-4-Hydroxy-2,3,4,5-tetrahydrodipicolinate + NADPH + H+ (R04199, EC 1.17.1.8). Catalysed by 4-hydroxy-tetrahydrodipicolinate reductase: G148_1505.
Step 5: 2,3,4,5-Tetrahydrodipicolinate <=> N-Succinyl-2-L-amino-6-oxoheptanedioate. Succinyl-CoA + 2,3,4,5-Tetrahydrodipicolinate + H2O <=> CoA + N-Succinyl-2-L-amino-6-oxoheptanedioate (R04365, EC 2.3.1.117). Catalysed by 2,3,4,5-tetrahydropyridine-2,6-dicarboxylate N-succinyltransferase: G148_1488.
Step 6: N-Succinyl-2-L-amino-6-oxoheptanedioate <=> N-Succinyl-LL-2,6-diaminoheptanedioate. N-Succinyl-LL-2,6-diaminoheptanedioate + 2-Oxoglutarate <=> N-Succinyl-2-L-amino-6-oxoheptanedioate + L-Glutamate (R04475, EC 2.6.1.17). Catalysed by acetylornithine/N-succinyldiaminopimelate aminotransferase: G148_1968.
Step 7: N-Succinyl-LL-2,6-diaminoheptanedioate <=> LL-2,6-Diaminoheptanedioate. Reaction R02734. No gene is listed for this step.
Step 8: LL-2,6-Diaminoheptanedioate <=> meso-2,6-Diaminoheptanedioate (R02735, EC 5.1.1.7). Catalysed by diaminopimelate epimerase: G148_1187.
Step 9: meso-2,6-Diaminoheptanedioate <=> L-Lysine. meso-2,6-Diaminoheptanedioate <=> L-Lysine + CO2 (R00451, EC 4.1.1.20). Catalysed by diaminopimelate decarboxylase: G148_0593.

Riboflavin biosynthesis, plants and bacteria, GTP => riboflavin/FMN/FAD (module M00125, partly present)
Step 1: GTP <=> 2,5-Diamino-6-(5-phospho-D-ribosylamino)pyrimidin-4(3H)-one. GTP + 4 H2O <=> Formate + 2,5-Diamino-6-(5-phospho-D-ribosylamino)pyrimidin-4(3H)-one + 2 Orthophosphate (R00425, EC 3.5.4.25). Catalysed by GTP cyclohydrolase II: G148_0097; 3,4-dihydroxy 2-butanone 4-phosphate synthase / GTP cyclohydrolase II: G148_2021.
Step 2: 2,5-Diamino-6-(5-phospho-D-ribosylamino)pyrimidin-4(3H)-one <=> 5-Amino-6-(5'-phosphoribosylamino)uracil. 2,5-Diamino-6-(5-phospho-D-ribosylamino)pyrimidin-4(3H)-one + H2O <=> 5-Amino-6-(5'-phosphoribosylamino)uracil + Ammonia (R03459, EC 3.5.4.26). Catalysed by diaminohydroxyphosphoribosylaminopyrimidine deaminase / 5-amino-6-(5-phosphoribosylamino)uracil reductase: G148_1926.
Step 3: 5-Amino-6-(5'-phosphoribosylamino)uracil <=> 5-Amino-6-(5'-phospho-D-ribitylamino)uracil. 5-Amino-6-(5'-phospho-D-ribitylamino)uracil + NADP+ <=> 5-Amino-6-(5'-phosphoribosylamino)uracil + NADPH + H+ (R03458, EC 1.1.1.193). Catalysed by diaminohydroxyphosphoribosylaminopyrimidine deaminase / 5-amino-6-(5-phosphoribosylamino)uracil reductase: G148_1926.
Step 4: 5-Amino-6-(5'-phospho-D-ribitylamino)uracil <=> 5-Amino-6-(1-D-ribitylamino)uracil. Reaction R07280. No gene is listed for this step.
Step 5: New starting compound: D-Ribulose 5-phosphate <=> L-3,4-Dihydroxybutan-2-one 4-phosphate. D-Ribulose 5-phosphate <=> L-3,4-Dihydroxybutan-2-one 4-phosphate + Formate (R07281, EC 4.1.99.12). Catalysed by 3,4-dihydroxy 2-butanone 4-phosphate synthase / GTP cyclohydrolase II: G148_2021.
Step 6: 5-Amino-6-(1-D-ribitylamino)uracil + L-3,4-Dihydroxybutan-2-one 4-phosphate <=> 6,7-Dimethyl-8-(D-ribityl)lumazine. 5-Amino-6-(1-D-ribitylamino)uracil + L-3,4-Dihydroxybutan-2-one 4-phosphate <=> 6,7-Dimethyl-8-(D-ribityl)lumazine + 2 H2O + Orthophosphate (R04457, EC 2.5.1.78). Catalysed by 6,7-dimethyl-8-ribityllumazine synthase: G148_0402.
Step 7: 6,7-Dimethyl-8-(D-ribityl)lumazine <=> Riboflavin. 2 6,7-Dimethyl-8-(D-ribityl)lumazine <=> Riboflavin + 5-Amino-6-(1-D-ribitylamino)uracil (R00066, EC 2.5.1.9). Catalysed by riboflavin synthase: G148_0610.
Step 8: Riboflavin <=> FMN. ATP + Riboflavin <=> ADP + FMN (R00549, EC 2.7.1.26). Catalysed by riboflavin kinase / FMN adenylyltransferase: G148_1881.
Step 9: FMN <=> FAD. ATP + FMN <=> Diphosphate + FAD (R00161, EC 2.7.7.2). Catalysed by riboflavin kinase / FMN adenylyltransferase: G148_1881.

Menaquinone biosynthesis, chorismate (+ polyprenyl-PP) => menaquinol (module M00116, partly present)
Step 1: Chorismate <=> Isochorismate (R01717, EC 5.4.4.2). Catalysed by isochorismate synthase: G148_1891.
Step 2: Isochorismate <=> 2-Succinyl-5-enolpyruvyl-6-hydroxy-3-cyclohexene-1-carboxylate. Isochorismate + 2-Oxoglutarate <=> 2-Succinyl-5-enolpyruvyl-6-hydroxy-3-cyclohexene-1-carboxylate + CO2 (R08165, EC 2.2.1.9). Catalysed by 2-succinyl-5-enolpyruvyl-6-hydroxy-3-cyclohexene-1-carboxylate synthase: G148_0525.
Step 3: 2-Succinyl-5-enolpyruvyl-6-hydroxy-3-cyclohexene-1-carboxylate <=> (1R,6R)-6-Hydroxy-2-succinylcyclohexa-2,4-diene-1-carboxylate. Reaction R08166. No gene is listed for this step.
Step 4: (1R,6R)-6-Hydroxy-2-succinylcyclohexa-2,4-diene-1-carboxylate <=> 2-Succinylbenzoate. 2-Succinylbenzoate + H2O <=> (1R,6R)-6-Hydroxy-2-succinylcyclohexa-2,4-diene-1-carboxylate (R04031, EC 4.2.1.113). Catalysed by o-succinylbenzoate synthase: G148_1002.
Step 5: 2-Succinylbenzoate <=> 2-Succinylbenzoyl-CoA. ATP + 2-Succinylbenzoate + CoA <=> AMP + Diphosphate + 2-Succinylbenzoyl-CoA (R04030, EC 6.2.1.26). Catalysed by o-succinylbenzoate---CoA ligase: G148_0919.
Step 6: 2-Succinylbenzoyl-CoA <=> 1,4-Dihydroxy-2-naphthoyl-CoA. 2-Succinylbenzoyl-CoA <=> 1,4-Dihydroxy-2-naphthoyl-CoA + H2O (R07263, EC 4.1.3.36). Catalysed by naphthoate synthase: G148_1330.
Step 7: 1,4-Dihydroxy-2-naphthoyl-CoA <=> 1,4-Dihydroxy-2-naphthoate. 1,4-Dihydroxy-2-naphthoyl-CoA + H2O <=> 1,4-Dihydroxy-2-naphthoate + CoA (R07262, EC 3.1.2.28). Catalysed by 1,4-dihydroxy-2-naphthoyl-CoA hydrolase: G148_1892.
Step 8: 1,4-Dihydroxy-2-naphthoate + all-trans-Polyprenyl diphosphate <=> Demethylmenaquinol. all-trans-Polyprenyl diphosphate + 1,4-Dihydroxy-2-naphthoate <=> Demethylmenaquinol + Diphosphate + CO2 (R10757, EC 2.5.1.74). Catalysed by 1,4-dihydroxy-2-naphthoate polyprenyltransferase: G148_1329.
Step 9: Demethylmenaquinol <=> Menaquinol. Demethylmenaquinol + S-Adenosyl-L-methionine <=> Menaquinol + S-Adenosyl-L-homocysteine (R09736, EC 2.1.1.163). Catalysed by demethylmenaquinone methyltransferase / 2-methoxy-6-polyprenyl-1,4-benzoquinol methylase: G148_1579.

Methionine biosynthesis, aspartate => homoserine => methionine (module M00017, partly present)
Step 1: L-Aspartate <=> 4-Phospho-L-aspartate. Reaction R00480 (G148_1000, G148_2012), as in step 1 of module M00016.
Step 2: 4-Phospho-L-aspartate <=> L-Aspartate 4-semialdehyde. Reaction R02291 (G148_0540), as in step 2 of module M00016.
Step 3: L-Aspartate 4-semialdehyde <=> L-Homoserine. L-Homoserine + NAD+ <=> L-Aspartate 4-semialdehyde + NADH + H+ (R01773, EC 1.1.1.3). Catalysed by bifunctional aspartokinase / homoserine dehydrogenase 1: G148_2012. Alternatively: L-Homoserine + NADP+ <=> L-Aspartate 4-semialdehyde + NADPH + H+ (R01775, EC 1.1.1.3). Catalysed by bifunctional aspartokinase / homoserine dehydrogenase 1: G148_2012.
Step 4: L-Homoserine <=> O-Succinyl-L-homoserine. Succinyl-CoA + L-Homoserine <=> CoA + O-Succinyl-L-homoserine (R01777, EC 2.3.1.46). Catalysed by homoserine O-acetyltransferase/O-succinyltransferase: G148_2011.
Step 5: O-Succinyl-L-homoserine <=> L-Cystathionine. Reaction R03260. No gene is listed for this step.
Step 6: From the product of step 3: L-Homoserine <=> O-Phospho-L-homoserine. Reaction R01771. No gene is listed for this step.
Step 7: O-Phospho-L-homoserine <=> L-Cystathionine. Reaction R13363. No gene is listed for this step.
Step 8: L-Cystathionine <=> L-Homocysteine. Reaction R01286. No gene is listed for this step.
Step 9: L-Homocysteine <=> L-Methionine. 5-Methyltetrahydrofolate + L-Homocysteine <=> Tetrahydrofolate + L-Methionine (R00946, EC 2.1.1.13). Catalysed by 5-methyltetrahydrofolate--homocysteine methyltransferase: G148_1801, G148_1802. Alternatively: 5-Methyltetrahydropteroyltri-L-glutamate + L-Homocysteine <=> Tetrahydropteroyltri-L-glutamate + L-Methionine (R04405, EC 2.1.1.14). Catalysed by 5-methyltetrahydropteroyltriglutamate--homocysteine methyltransferase: G148_1110.

Pimeloyl-ACP biosynthesis, BioC-BioH pathway, malonyl-ACP => pimeloyl-ACP (module M00572, partly present)
Step 1: Malonyl-[acyl-carrier protein] <=> Malonyl-[acp] methyl ester. Reaction R09543. No gene is listed for this step.
Step 2: Malonyl-[acp] methyl ester <=> 3-Ketoglutaryl-[acp] methyl ester. Malonyl-[acp] methyl ester + Malonyl-[acyl-carrier protein] <=> 3-Ketoglutaryl-[acp] methyl ester + CO2 + Acyl-carrier protein (R10115, EC 2.3.1.179). Catalysed by 3-oxoacyl-[acyl-carrier-protein] synthase II: G148_0636.
Step 3: 3-Ketoglutaryl-[acp] methyl ester <=> 3-Hydroxyglutaryl-[acp] methyl ester. 3-Ketoglutaryl-[acp] methyl ester + NADPH + H+ <=> 3-Hydroxyglutaryl-[acp] methyl ester + NADP+ (R10116, EC 1.1.1.100). Catalysed by 3-oxoacyl-[acyl-carrier protein] reductase: G148_0442.
